One subsystem of Model Exported from COBRA Toolbox (emilpaulitz/PCM), a genome-scale metabolic model of an organism or community that the file does not name: 4 reactions and 4 genes.

1. Gln synthetase, EC 6.3.1.2
   Adenosine 5-triphosphate + Glutamate + Ammonia => Adenosine 5-diphosphate + Orthophosphate + Glutamine + H+, proton  (chloroplast)
   Genes: ATAre_2_5G35720

2. L-glutamate:ferredoxin oxidoreductase (transaminating), EC 1.4.7.1
   alpha-Ketoglutarate, 2-Oxoglutarate + Glutamine + 2 H+, proton + 2 Reduced ferredoxin => 2 Glutamate + 2 Oxidized ferredoxin  (chloroplast)
   Genes: ATAre_2_2G40050

3. L-glutamate:ferredoxin oxidoreductase (transaminating), EC 1.4.7.1
   alpha-Ketoglutarate, 2-Oxoglutarate + Glutamine + 2 H+, proton + 2 Reduced ferredoxin => 2 Glutamate + 2 Oxidized ferredoxin  (chloroplast)
   Genes: ATAre_2_5G13040

4. L-glutamate:ferredoxin oxidoreductase (transaminating), EC 1.4.7.1
   alpha-Ketoglutarate, 2-Oxoglutarate + Glutamine + 2 H+, proton + 2 Reduced ferredoxin => 2 Glutamate + 2 Oxidized ferredoxin  (chloroplast)
   Genes: ATAre_2_5G51770

Genes: ATAre_2_5G35720, ATAre_2_2G40050, ATAre_2_5G13040, ATAre_2_5G51770

Subsystem: MetaCyc:glutamate-glutamine shuttle